A KEGG organism pathway
Organism: Pseudomonas aeruginosa PA38182 (Prokaryotes > Bacteria > other Gammaproteobacteria > Pseudomonas)
Derived from the reference map by orthology, which does not show that the pathway is active here.
Only part of this genome's gene assignments is listed here.

## Reaction sequence 1 (genes listed for only part of it)
Step 1: GTP => Formamidopyrimidine nucleoside triphosphate. GTP + H2O <=> Formamidopyrimidine nucleoside triphosphate (R00428, EC 3.5.4.16). Catalysed by GTP cyclohydrolase IA: folE (BN889_01794), folE1 (BN889_03818); GTP cyclohydrolase IB: BN889_06154.
Step 2: Formamidopyrimidine nucleoside triphosphate => 2,5-Diaminopyrimidine nucleoside triphosphate. Formamidopyrimidine nucleoside triphosphate + H2O <=> 2,5-Diaminopyrimidine nucleoside triphosphate + Formate (R05046, EC 3.5.4.16). Catalysed by GTP cyclohydrolase IA: folE, folE1; GTP cyclohydrolase IB: BN889_06154.
Step 3: 2,5-Diaminopyrimidine nucleoside triphosphate <=> 2,5-Diamino-6-(5'-triphosphoryl-3',4'-trihydroxy-2'-oxopentyl)-amino-4-oxopyrimidine (R05048, EC 3.5.4.16). Catalysed by GTP cyclohydrolase IA: folE, folE1; GTP cyclohydrolase IB: BN889_06154.
Step 4: 2,5-Diamino-6-(5'-triphosphoryl-3',4'-trihydroxy-2'-oxopentyl)-amino-4-oxopyrimidine => 7,8-Dihydroneopterin 3'-triphosphate. 7,8-Dihydroneopterin 3'-triphosphate + H2O <=> 2,5-Diamino-6-(5'-triphosphoryl-3',4'-trihydroxy-2'-oxopentyl)-amino-4-oxopyrimidine (R04639, EC 3.5.4.16). Catalysed by GTP cyclohydrolase IA: folE, folE1; GTP cyclohydrolase IB: BN889_06154.
Step 5: 7,8-Dihydroneopterin 3'-triphosphate => Dihydroneopterin phosphate. Reaction R04638.
Step 6: Dihydroneopterin phosphate => 7,8-Dihydroneopterin. Reaction R04621.
- Alternative to steps 5-6: 7,8-Dihydroneopterin 3'-triphosphate => 7,8-Dihydroneopterin. 7,8-Dihydroneopterin 3'-triphosphate + 3 H2O <=> 7,8-Dihydroneopterin + 3 Orthophosphate (R04620, EC 3.1.3.1). Catalysed by alkaline phosphatase: phoA (BN889_03657); alkaline phosphatase D: BN889_04343.
Step 7: 7,8-Dihydroneopterin => 6-(Hydroxymethyl)-7,8-dihydropterin. 7,8-Dihydroneopterin <=> Glycolaldehyde + 6-(Hydroxymethyl)-7,8-dihydropterin (R03504, EC 4.1.2.25). Catalysed by 7,8-dihydroneopterin aldolase/epimerase/oxygenase: folB (BN889_00674).
Step 8: 6-(Hydroxymethyl)-7,8-dihydropterin => 6-Hydroxymethyl-7,8-dihydropterin diphosphate. ATP + 6-(Hydroxymethyl)-7,8-dihydropterin <=> AMP + 6-Hydroxymethyl-7,8-dihydropterin diphosphate (R03503, EC 2.7.6.3). Catalysed by 2-amino-4-hydroxy-6-hydroxymethyldihydropteridine diphosphokinase: BN889_00675, folK (BN889_05265).
Step 9: From the product of step 7: 6-(Hydroxymethyl)-7,8-dihydropterin => Dihydropteroate. 6-(Hydroxymethyl)-7,8-dihydropterin + 4-Aminobenzoate <=> Dihydropteroate + H2O (R03066, EC 2.5.1.15). Catalysed by dihydropteroate synthase: folP (BN889_05289); dihydropteroate synthase type 1: BN889_07008.
Step 10: From the product of step 8: 6-Hydroxymethyl-7,8-dihydropterin diphosphate => Dihydropteroate. 6-Hydroxymethyl-7,8-dihydropterin diphosphate + 4-Aminobenzoate <=> Diphosphate + Dihydropteroate (R03067, EC 2.5.1.15). Catalysed by dihydropteroate synthase: folP; dihydropteroate synthase type 1: BN889_07008.
Step 11: Dihydropteroate => Dihydrofolate. ATP + Dihydropteroate + L-Glutamate <=> ADP + Orthophosphate + Dihydrofolate (R02237, EC 6.3.2.12, 6.3.2.17). Catalysed by dihydrofolate synthase / folylpolyglutamate synthase: folC (BN889_03475).
Step 12: Dihydrofolate <=> Tetrahydrofolate. Tetrahydrofolate + NAD+ <=> Dihydrofolate + NADH + H+ (R00936, EC 1.5.1.3). Catalysed by dihydrofolate reductase: folA (BN889_00415); dihydromonapterin reductase / dihydrofolate reductase: BN889_03817. Alternatively: Tetrahydrofolate + NADP+ <=> Dihydrofolate + NADPH + H+ (R00939, EC 1.5.1.3). Catalysed by dihydrofolate reductase: folA; dihydromonapterin reductase / dihydrofolate reductase: BN889_03817.

## Reaction sequence 2
Step 1: GTP => Formamidopyrimidine nucleoside triphosphate. Reaction R00428 (folE, folE1, BN889_06154), as in step 1 of reaction sequence 1.
Step 2: Formamidopyrimidine nucleoside triphosphate => 2,5-Diaminopyrimidine nucleoside triphosphate. Reaction R05046 (folE, folE1, BN889_06154), as in step 2 of reaction sequence 1.
Step 3: 2,5-Diaminopyrimidine nucleoside triphosphate => 2,5-Diamino-6-(5'-triphosphoryl-3',4'-trihydroxy-2'-oxopentyl)-amino-4-oxopyrimidine. Reaction R05048 (folE, folE1, BN889_06154), as in step 3 of reaction sequence 1.
Step 4: 2,5-Diamino-6-(5'-triphosphoryl-3',4'-trihydroxy-2'-oxopentyl)-amino-4-oxopyrimidine => 7,8-Dihydroneopterin 3'-triphosphate. Reaction R04639 (folE, folE1, BN889_06154), as in step 4 of reaction sequence 1.
Step 5: 7,8-Dihydroneopterin 3'-triphosphate => 6-Carboxy-5,6,7,8-tetrahydropterin. 7,8-Dihydroneopterin 3'-triphosphate + H2O <=> 6-Carboxy-5,6,7,8-tetrahydropterin + Acetaldehyde + Triphosphate (R09959, EC 4.1.2.50). Catalysed by 6-pyruvoyltetrahydropterin/6-carboxytetrahydropterin synthase: BN889_02939.
Step 6: 6-Carboxy-5,6,7,8-tetrahydropterin => 7-Carboxy-7-carbaguanine. 6-Carboxy-5,6,7,8-tetrahydropterin <=> 7-Carboxy-7-carbaguanine + Ammonia (R10002, EC 4.3.99.3). Catalysed by 7-carboxy-7-deazaguanine synthase: BN889_01029.
Step 7: 7-Carboxy-7-carbaguanine => 7-Cyano-7-carbaguanine. 2 ATP + Ammonia + 7-Carboxy-7-carbaguanine <=> 2 AMP + 2 Diphosphate + 7-Cyano-7-carbaguanine (R09978, EC 6.3.4.20). Catalysed by 7-cyano-7-deazaguanine synthase: BN889_01030.
Step 8: 7-Cyano-7-carbaguanine => 7-Aminomethyl-7-carbaguanine. 7-Aminomethyl-7-carbaguanine + 2 NADP+ <=> 7-Cyano-7-carbaguanine + 2 NADPH + 2 H+ (R07605, EC 1.7.1.13). Catalysed by 7-cyano-7-deazaguanine reductase: queF (BN889_03115).

## Reaction sequence 3
Step 1: GTP => (8S)-3',8-Cyclo-7,8-dihydroguanosine 5'-triphosphate. GTP + S-Adenosyl-L-methionine + Reduced acceptor <=> (8S)-3',8-Cyclo-7,8-dihydroguanosine 5'-triphosphate + 5'-Deoxyadenosine + L-Methionine + Acceptor (R09394, EC 4.1.99.22). Catalysed by GTP 3',8-cyclase: moaA2 (BN889_01599), moaA (BN889_04297).
Step 2: (8S)-3',8-Cyclo-7,8-dihydroguanosine 5'-triphosphate => Precursor Z. (8S)-3',8-Cyclo-7,8-dihydroguanosine 5'-triphosphate + H2O <=> Precursor Z + Diphosphate (R11372, EC 4.6.1.17). Catalysed by cyclic pyranopterin monophosphate synthase: moaC (BN889_04351).
Step 3: Precursor Z => Molybdopterin. Precursor Z + 2 Thiocarboxy-[sulfur-carrier protein] <=> Molybdopterin + 2 Sulfur-carrier protein (R09395, EC 2.8.1.12). Catalysed by molybdopterin synthase catalytic subunit: moaE (BN889_04349).
Step 4: Molybdopterin => Adenylated molybdopterin. ATP + Molybdopterin <=> Diphosphate + Adenylated molybdopterin (R09726, EC 2.7.7.75). Catalysed by molybdopterin adenylyltransferase: moaB2 (BN889_03382), moaB1 (BN889_04348).
Step 5: Adenylated molybdopterin => Molybdoenzyme molybdenum cofactor. Adenylated molybdopterin + Molybdate <=> Molybdoenzyme molybdenum cofactor + AMP + H2O (R09735, EC 2.10.1.1). Catalysed by molybdopterin molybdotransferase: moeA1 (BN889_04347).

## Further reactions
- GTP => 2,5-Diamino-6-(5-phospho-D-ribosylamino)pyrimidin-4(3H)-one. GTP + 4 H2O <=> Formate + 2,5-Diamino-6-(5-phospho-D-ribosylamino)pyrimidin-4(3H)-one + 2 Orthophosphate (R00425, EC 3.5.4.25). Catalysed by GTP cyclohydrolase II: ribA (BN889_04496); 3,4-dihydroxy 2-butanone 4-phosphate synthase / GTP cyclohydrolase II: ribB (BN889_04503).
- 7,8-Dihydroneopterin 3'-triphosphate => 6-Pyruvoyltetrahydropterin. 7,8-Dihydroneopterin 3'-triphosphate <=> 6-Pyruvoyltetrahydropterin + Triphosphate (R04286, EC 4.2.3.12). Catalysed by 6-pyruvoyltetrahydropterin/6-carboxytetrahydropterin synthase: BN889_02939.
- 7,8-Dihydroneopterin 3'-triphosphate <=> 7,8-Dihydromonapterin 3'-triphosphate (R11082, EC 5.1.99.7). Catalysed by D-erythro-7,8-dihydroneopterin triphosphate epimerase: folX (BN889_03819).
- 7,8-Dihydroneopterin => 7,8-Dihydroxanthopterin. 7,8-Dihydroneopterin + Oxygen <=> 7,8-Dihydroxanthopterin + Formate + Glycolaldehyde (R11037, EC 1.13.11.81). Catalysed by 7,8-dihydroneopterin aldolase/epimerase/oxygenase: folB.
- 7,8-Dihydroneopterin <=> 7,8-Dihydromonapterin (R11073, EC 5.1.99.8). Catalysed by 7,8-dihydroneopterin aldolase/epimerase/oxygenase: folB.
- 7,8-Dihydromonapterin => 5,6,7,8-Tetrahydromonapterin. 5,6,7,8-Tetrahydromonapterin + NADP+ <=> 7,8-Dihydromonapterin + NADPH + H+ (R11019, EC 1.5.1.50). Catalysed by dihydromonapterin reductase / dihydrofolate reductase: BN889_03817.
- Dihydrofolate <=> Folate. Dihydrofolate + NAD+ <=> Folate + NADH + H+ (R02235, EC 1.5.1.3). Catalysed by dihydrofolate reductase: folA.
- Folate => Tetrahydrofolate. Tetrahydrofolate + 2 NAD+ <=> Folate + 2 NADH + 2 H+ (R00937, EC 1.5.1.3). Catalysed by dihydrofolate reductase: folA.
- Tetrahydrofolate <=> THF-L-glutamate. ATP + Tetrahydrofolate + L-Glutamate <=> ADP + Orthophosphate + THF-L-glutamate (R00942, EC 6.3.2.17). Catalysed by dihydrofolate synthase / folylpolyglutamate synthase: folC.
- Folate => Tetrahydrofolate. Tetrahydrofolate + 2 NADP+ <=> Folate + 2 NADPH + 2 H+ (R00940, EC 1.5.1.3). Catalysed by dihydrofolate reductase: folA.
- Dihydrofolate <=> Folate. Dihydrofolate + NADP+ <=> Folate + NADPH + H+ (R02236, EC 1.5.1.3). Catalysed by dihydrofolate reductase: folA.
- Tetrahydrobiopterin => 4a-Hydroxytetrahydrobiopterin. L-Phenylalanine + Tetrahydrobiopterin + Oxygen <=> L-Tyrosine + 4a-Hydroxytetrahydrobiopterin (R07211, EC 1.14.16.1). Catalysed by phenylalanine-4-hydroxylase: phhA (BN889_00906).
- 4a-Hydroxytetrahydrobiopterin => Dihydrobiopterin. 4a-Hydroxytetrahydrobiopterin <=> Dihydrobiopterin + H2O (R04734, EC 4.2.1.96). Catalysed by 4a-hydroxytetrahydrobiopterin dehydratase: phhB (BN889_00905).
- 7,8-Dihydrobiopterin => Tetrahydrobiopterin. Tetrahydrobiopterin + NADP+ <=> 7,8-Dihydrobiopterin + NADPH + H+ (R11765, EC 1.5.1.3). Catalysed by dihydrofolate reductase: folA.
- Molybdoenzyme molybdenum cofactor => Guanylyl molybdenum cofactor. Molybdoenzyme molybdenum cofactor + GTP <=> Guanylyl molybdenum cofactor + Diphosphate (R11581, EC 2.7.7.77). Catalysed by molybdenum cofactor guanylyltransferase: mobA (BN889_03383).
- Molybdoenzyme molybdenum cofactor => Cytidylyl molybdenum cofactor. Molybdoenzyme molybdenum cofactor + CTP <=> Cytidylyl molybdenum cofactor + Diphosphate (R11582, EC 2.7.7.76). Catalysed by molybdenum cofactor cytidylyltransferase: BN889_05139.
- Chorismate => 4-Amino-4-deoxychorismate. Chorismate + L-Glutamine <=> 4-Amino-4-deoxychorismate + L-Glutamate (R01716, EC 2.6.1.85). Catalysed by para-aminobenzoate synthetase component I: pabB (BN889_01883).
- 4-Amino-4-deoxychorismate => 4-Aminobenzoate. 4-Amino-4-deoxychorismate <=> 4-Aminobenzoate + Pyruvate (R05553, EC 4.1.3.38). Catalysed by 4-amino-4-deoxychorismate lyase: pabC (BN889_03312).
- THF-polyglutamate <=> THF-polyglutamate. ATP + THF-polyglutamate(n) + L-Glutamate <=> ADP + Orthophosphate + THF-polyglutamate(n+1) (R04241, EC 6.3.2.17). Catalysed by dihydrofolate synthase / folylpolyglutamate synthase: folC.

This pathway is Folate biosynthesis - Pseudomonas aeruginosa PA38182.
KEGG pathway paeu00790
Class: Metabolism > Metabolism of cofactors and vitamins

## Modules complete in this genome
- Tetrahydrofolate biosynthesis, GTP => THF (M00126)
- Molybdenum cofactor biosynthesis, GTP => molybdenum cofactor (M00880)
- PreQ1 biosynthesis, GTP => 7-Aminomethyl-7-deazaguanine (M00988)
